Cysteine Metabolism in an organism or community that the file does not name
Subsystem of S_sonnei (behzadk/ParaGEM), a genome-scale metabolic model of an organism or community that the file does not name. It holds 13 reactions and 30 genes.
The model file names no subsystems; reactions are grouped by the subsystem or pathway that their identifiers have in BiGG, VMH, KEGG or MetaCyc, so a group may be only a fragment of its pathway.

reaction | equation | compartment | EC | gene rule | PMID
Alanyl aminopeptidase (cys-gly) | Cys-Gly + H2O -> L-Cysteine + Glycine | cytosol | 3.4.13.18 | EFZ51193_1 or EFZ52382_1 or EFZ55069_1 or EFZ55077_1 or EFZ55241_1 | -
Cysteine Desulfhydrase | L-Cysteine + H2O -> Hydrogen sulfide + Ammonium + Pyruvate | cytosol | 4.4.1.8 | EFZ53836_1 | -
Cysteine synthase | O-Acetyl-L-serine + Hydrogen sulfide -> Acetate + L-Cysteine + H+ | cytosol | 2.5.1.65 | EFZ54815_1 or EFZ54822_1 | -
Cysteine desulfurase | L-Cysteine -> L-Alanine + Sulfur | cytosol | - | EFZ55069_1 | -
D-cysteine desulfhydrase | D-Cysteine + H2O -> Hydrogen sulfide + Ammonium + Pyruvate | cytosol | 4.4.1.15 | EFZ51067_1 or EFZ51073_1 | -
Sulfate adenyltransferase | ATP + GTP + H2O + Sulfate -> Adenosine 5'-phosphosulfate + GDP + Phosphate + Diphosphate | cytosol | 2.7.7.4 | EFZ50684_1 or (EFZ51960_1 and EFZ52947_1) or (EFZ52947_1 and EFZ52948_1) | -
Adenylyl-sulfate kinase | Adenosine 5'-phosphosulfate + ATP -> ADP + H+ + 3'-Phosphoadenylyl sulfate | cytosol | 2.7.1.25 | EFZ52949_1 or EFZ54498_1 | -
Phosphoadenylyl-sulfate reductase (thioredoxin) | 3'-Phosphoadenylyl sulfate + Reduced thioredoxin -> 2 H+ + Adenosine 3',5'-bisphosphate + Sulfite + Oxidized thioredoxin | cytosol | 1.8.4.8 | EFZ50112_1 or EFZ52932_1 or (EFZ50112_1 and EFZ52932_1) or (EFZ52932_1 and EFZ53340_1) or (EFZ52932_1 and EFZ53474_1) | -
3',5'-bisphosphate nucleotidase | H2O + Adenosine 3',5'-bisphosphate -> AMP + Phosphate | cytosol | 3.1.3.7 | EFZ52460_1 | -
Sulfite reductase  NADPH2 | 5 H+ + 3 NADPH + Sulfite -> 3 H2O + Hydrogen sulfide + 3 NADP+ | cytosol | 1.8.1.2 | EFZ52755_1 or (EFZ52929_1 and EFZ52930_1) | -
Phosphoadenylyl-sulfate reductase (glutaredoxin) | Glutaredoxin (reduced) + 3'-Phosphoadenylyl sulfate -> Glutaredoxin (oxidized) + 2 H+ + Adenosine 3',5'-bisphosphate + Sulfite | cytosol | 1.8.4.8 | EFZ52932_1 or (EFZ51358_1 and EFZ52932_1) or (EFZ51568_1 and EFZ52932_1) or (EFZ52645_1 and EFZ52932_1) or (EFZ52932_1 and EFZ54893_1) | -
Serine O-acetyltransferase | Acetyl-CoA + L-Serine <-> O-Acetyl-L-serine + CoA | cytosol | 2.3.1.30 | EFZ52648_1 | -
O-acetyl-L-serine sulfhydrylase | O-Acetyl-L-serine + Thiosulfate -> Acetate + S-Sulfo-L-cysteine | cytosol | 2.5.1.47 | EFZ54620_1 or EFZ54815_1 | -

Genes: EFZ52949_1, EFZ54498_1, EFZ51193_1, EFZ52382_1, EFZ55069_1, EFZ55077_1, EFZ55241_1, EFZ52460_1, EFZ51067_1, EFZ51073_1, EFZ53836_1, EFZ54815_1, EFZ54822_1, EFZ50112_1, EFZ52932_1, EFZ53340_1, EFZ53474_1, EFZ51358_1, EFZ51568_1, EFZ52645_1, EFZ54893_1, EFZ50684_1, EFZ51960_1, EFZ52947_1, EFZ52948_1, EFZ52648_1, EFZ54620_1, EFZ52755_1, EFZ52929_1, EFZ52930_1